SRR9222296.asm1 (Gibbons-Lab/2021_microbiome_course_data): Transport, Inner Membrane (part 2 of 2)
Organism: an organism or community that the file does not name
181 reactions and 119 genes.
The model file names no subsystems; reactions are grouped by the subsystem or pathway that their identifiers have in BiGG, VMH, KEGG or MetaCyc, so a group may be only a fragment of its pathway.

96. Nitrogen exchange, diffusion (periplasm) (N2trpp)
   Nitrogen [periplasm] <=> Nitrogen [cytosol]

97. Ammonia transport out via proton antiport (NH4t3pp)
   H+ [periplasm] + Ammonium [cytosol] => H+ [cytosol] + Ammonium [periplasm]
   Genes: k79_98_32

98. NMN permease (periplasm) (NMNPtpp)
   NMN [periplasm] => NMN [cytosol]
   Genes: k79_112_2

99. Nitrate transport via ABC system (periplasm) (NO3abcpp), EC 3.6.3.26
   ATP [cytosol] + H2O [cytosol] + Nitrate [periplasm] => ADP [cytosol] + H+ [cytosol] + Nitrate [cytosol] + Phosphate [cytosol]
   Genes: k79_117_41 or k79_37_58 or (k79_117_41 and k79_37_58) or (k79_37_57 and k79_37_58) or (k79_117_41 and k79_37_57 and k79_37_58)

100. Ornithine transport via ABC system (periplasm) (ORNabcpp), EC 3.6.3.21
   ATP [cytosol] + H2O [cytosol] + Ornithine [periplasm] => ADP [cytosol] + H+ [cytosol] + Ornithine [cytosol] + Phosphate [cytosol]
   Genes: k79_94_29 or k79_99_10 or (k79_115_48 and k79_99_10) or (k79_12_5 and k79_99_10) or (k79_115_50 and k79_22_9 and k79_99_10)

101. Phosphatidate transport via ABC system (n-C12:0, periplasm) (PA120abcpp)
   ATP [cytosol] + H2O [cytosol] + 1,2-didodecanoyl-sn-glycerol 3-phosphate [cytosol] => ADP [cytosol] + H+ [cytosol] + 1,2-didodecanoyl-sn-glycerol 3-phosphate [periplasm] + Phosphate [cytosol]
   Genes: k79_46_11

102. Phosphatidate transport via ABC system (n-C14:0, periplasm) (PA140abcpp)
   ATP [cytosol] + H2O [cytosol] + 1,2-ditetradecanoyl-sn-glycerol 3-phosphate [cytosol] => ADP [cytosol] + H+ [cytosol] + 1,2-ditetradecanoyl-sn-glycerol 3-phosphate [periplasm] + Phosphate [cytosol]
   Genes: k79_46_11

103. Phosphatidate transport via ABC system (n-C14:1, periplasm) (PA141abcpp)
   ATP [cytosol] + H2O [cytosol] + 1,2-ditetradec-7-enoyl-sn-glycerol 3-phosphate [cytosol] => ADP [cytosol] + H+ [cytosol] + 1,2-ditetradec-7-enoyl-sn-glycerol 3-phosphate [periplasm] + Phosphate [cytosol]
   Genes: k79_46_11

104. Phosphatidate transport via ABC system (n-C16:0, periplasm) (PA160abcpp)
   ATP [cytosol] + H2O [cytosol] + 1,2-dihexadecanoyl-sn-glycerol 3-phosphate [cytosol] => ADP [cytosol] + H+ [cytosol] + 1,2-dihexadecanoyl-sn-glycerol 3-phosphate [periplasm] + Phosphate [cytosol]
   Genes: k79_46_11

105. Phosphatidate transport via ABC system (n-C16:1, periplasm) (PA161abcpp)
   ATP [cytosol] + H2O [cytosol] + 1,2-dihexadec-9-enoyl-sn-glycerol 3-phosphate [cytosol] => ADP [cytosol] + H+ [cytosol] + 1,2-dihexadec-9-enoyl-sn-glycerol 3-phosphate [periplasm] + Phosphate [cytosol]
   Genes: k79_46_11

106. Phosphatidate transport via ABC system (n-C18:0, periplasm) (PA180abcpp)
   ATP [cytosol] + H2O [cytosol] + 1,2-dioctadecanoyl-sn-glycerol 3-phosphate [cytosol] => ADP [cytosol] + H+ [cytosol] + 1,2-dioctadecanoyl-sn-glycerol 3-phosphate [periplasm] + Phosphate [cytosol]
   Genes: k79_46_11

107. Phosphatidate transport via ABC system (n-C18:1, periplasm) (PA181abcpp)
   ATP [cytosol] + H2O [cytosol] + 1,2-dioctadec-11-enoyl-sn-glycerol 3-phosphate [cytosol] => ADP [cytosol] + H+ [cytosol] + 1,2-dioctadec-11-enoyl-sn-glycerol 3-phosphate [periplasm] + Phosphate [cytosol]
   Genes: k79_46_11

108. Phosphatidylethanolamine transport via ABC system (n-C12:0, periplasm) (PE120abcpp)
   ATP [cytosol] + H2O [cytosol] + Phosphatidylethanolamine (didodecanoyl, n-C12:0) [cytosol] => ADP [cytosol] + H+ [cytosol] + Phosphatidylethanolamine (didodecanoyl, n-C12:0) [periplasm] + Phosphate [cytosol]
   Genes: k79_46_11

109. Phosphatidylethanolamine transport via ABC system (n-C14:1, periplasm) (PE141abcpp)
   ATP [cytosol] + H2O [cytosol] + Phosphatidylethanolamine (ditetradec-7-enoyl, n-C14:1) [cytosol] => ADP [cytosol] + H+ [cytosol] + Phosphatidylethanolamine (ditetradec-7-enoyl, n-C14:1) [periplasm] + Phosphate [cytosol]
   Genes: k79_46_11

110. Phosphatidylethanolamine transport via ABC system (n-C16:1, periplasm) (PE161abcpp)
   ATP [cytosol] + H2O [cytosol] + Phosphatidylethanolamine (dihexadec-9enoyl, n-C16:1) [cytosol] => ADP [cytosol] + H+ [cytosol] + Phosphatidylethanolamine (dihexadec-9enoyl, n-C16:1) [periplasm] + Phosphate [cytosol]
   Genes: k79_46_11

111. Phosphatidylglycerol transport via ABC system (n-C12:0, periplasm) (PG120abcpp)
   ATP [cytosol] + H2O [cytosol] + Phosphatidylglycerol (didodecanoyl, n-C12:0) [cytosol] => ADP [cytosol] + H+ [cytosol] + Phosphatidylglycerol (didodecanoyl, n-C12:0) [periplasm] + Phosphate [cytosol]
   Genes: k79_46_11

112. Phosphatidylglycerol transport via ABC system (n-C14:0, periplasm) (PG140abcpp)
   ATP [cytosol] + H2O [cytosol] + Phosphatidylglycerol (ditetradecanoyl, n-C14:0) [cytosol] => ADP [cytosol] + H+ [cytosol] + Phosphatidylglycerol (ditetradecanoyl, n-C14:0) [periplasm] + Phosphate [cytosol]
   Genes: k79_46_11

113. Phosphatidylglycerol transport via ABC system (n-C14:1, periplasm) (PG141abcpp)
   ATP [cytosol] + H2O [cytosol] + Phosphatidylglycerol (ditetradec-7-enoyl, n-C14:1) [cytosol] => ADP [cytosol] + H+ [cytosol] + Phosphatidylglycerol (ditetradec-7-enoyl, n-C14:1) [periplasm] + Phosphate [cytosol]
   Genes: k79_46_11

114. Phosphatidylglycerol transport via ABC system (n-C16:0, periplasm) (PG160abcpp)
   ATP [cytosol] + H2O [cytosol] + Phosphatidylglycerol (dihexadecanoyl, n-C16:0) [cytosol] => ADP [cytosol] + H+ [cytosol] + Phosphatidylglycerol (dihexadecanoyl, n-C16:0) [periplasm] + Phosphate [cytosol]
   Genes: k79_46_11

115. Phosphatidylglycerol transport via ABC system (n-C16:1, periplasm) (PG161abcpp)
   ATP [cytosol] + H2O [cytosol] + Phosphatidylglycerol (dihexadec-9-enoyl, n-C16:1) [cytosol] => ADP [cytosol] + H+ [cytosol] + Phosphatidylglycerol (dihexadec-9-enoyl, n-C16:1) [periplasm] + Phosphate [cytosol]
   Genes: k79_46_11

116. Phosphatidylglycerol transport via ABC system (n-C18:0, periplasm) (PG180abcpp)
   ATP [cytosol] + H2O [cytosol] + Phosphatidylglycerol (dioctadecanoyl, n-C18:0) [cytosol] => ADP [cytosol] + H+ [cytosol] + Phosphatidylglycerol (dioctadecanoyl, n-C18:0) [periplasm] + Phosphate [cytosol]
   Genes: k79_46_11

117. Phosphatidylglycerol transport via ABC system (n-C18:1, periplasm) (PG181abcpp)
   ATP [cytosol] + H2O [cytosol] + Phosphatidylglycerol (dioctadec-11-enoyl, n-C18:1) [cytosol] => ADP [cytosol] + H+ [cytosol] + Phosphatidylglycerol (dioctadec-11-enoyl, n-C18:1) [periplasm] + Phosphate [cytosol]
   Genes: k79_46_11

118. Phosphatidylglycerophosphate transport via ABC system (n-C12:0, periplasm) (PGP120abcpp)
   ATP [cytosol] + H2O [cytosol] + Phosphatidylglycerophosphate (didodecanoyl, n-C12:0) [cytosol] => ADP [cytosol] + H+ [cytosol] + Phosphatidylglycerophosphate (didodecanoyl, n-C12:0) [periplasm] + Phosphate [cytosol]
   Genes: k79_46_11

119. Phosphatidylglycerophosphate transport via ABC system (n-C14:0, periplasm) (PGP140abcpp)
   ATP [cytosol] + H2O [cytosol] + Phosphatidylglycerophosphate (ditetradecanoyl, n-C14:0) [cytosol] => ADP [cytosol] + H+ [cytosol] + Phosphatidylglycerophosphate (ditetradecanoyl, n-C14:0) [periplasm] + Phosphate [cytosol]
   Genes: k79_46_11

120. Phosphatidylglycerophosphate transport via ABC system (n-C14:1, periplasm) (PGP141abcpp)
   ATP [cytosol] + H2O [cytosol] + Phosphatidylglycerophosphate (ditetradec-7-enoyl, n-C14:1) [cytosol] => ADP [cytosol] + H+ [cytosol] + Phosphatidylglycerophosphate (ditetradec-7-enoyl, n-C14:1) [periplasm] + Phosphate [cytosol]
   Genes: k79_46_11

121. Phosphatidylglycerophosphate transport via ABC system (n-C16:0, periplasm) (PGP160abcpp)
   ATP [cytosol] + H2O [cytosol] + Phosphatidylglycerophosphate (dihexadecanoyl, n-C16:0) [cytosol] => ADP [cytosol] + H+ [cytosol] + Phosphatidylglycerophosphate (dihexadecanoyl, n-C16:0) [periplasm] + Phosphate [cytosol]
   Genes: k79_46_11

122. Phosphatidylglycerophosphate transport via ABC system (n-C16:1, periplasm) (PGP161abcpp)
   ATP [cytosol] + H2O [cytosol] + Phosphatidylglycerophosphate (dihexadec-9-enoyl, n-C16:1) [cytosol] => ADP [cytosol] + H+ [cytosol] + Phosphatidylglycerophosphate (dihexadec-9-enoyl, n-C16:1) [periplasm] + Phosphate [cytosol]
   Genes: k79_46_11

123. Phosphatidylglycerophosphate transport via ABC system (n-C18:0, periplasm) (PGP180abcpp)
   ATP [cytosol] + H2O [cytosol] + Phosphatidylglycerophosphate (dioctadecanoyl, n-C18:0) [cytosol] => ADP [cytosol] + H+ [cytosol] + Phosphatidylglycerophosphate (dioctadecanoyl, n-C18:0) [periplasm] + Phosphate [cytosol]
   Genes: k79_46_11

124. Phosphatidylglycerophosphate transport via ABC system (n-C18:1, periplasm) (PGP181abcpp)
   ATP [cytosol] + H2O [cytosol] + Phosphatidylglycerophosphate (dioctadec-11-enoyl, n-C18:1) [cytosol] => ADP [cytosol] + H+ [cytosol] + Phosphatidylglycerophosphate (dioctadec-11-enoyl, n-C18:1) [periplasm] + Phosphate [cytosol]
   Genes: k79_46_11

125. Phosphate transport in via three Na+ symporter (periplasm) (PIt7ipp)
   3 Sodium [periplasm] + Phosphate [periplasm] => 3 Sodium [cytosol] + Phosphate [cytosol]
   Genes: k79_56_33

126. L-Prolinylglycine (Pro-Gly) transport via ABC system (periplasm) (PROGLYabcpp)
   ATP [cytosol] + H2O [cytosol] + L-Prolinylglycine [periplasm] => ADP [cytosol] + H+ [cytosol] + Phosphate [cytosol] + L-Prolinylglycine [cytosol]
   Genes: (k79_96_18 and k79_96_19 and k79_96_20 and k79_96_21) or (k79_118_59 and k79_96_18 and k79_96_19 and k79_96_20 and k79_96_21) or (k79_60_21 and k79_96_18 and k79_96_19 and k79_96_20 and k79_96_21) or (k79_96_18 and k79_96_19 and k79_96_20 and k79_96_21 and k79_96_22)

127. L-proline transport via ABC system (periplasm) (PROabcpp)
   ATP [cytosol] + H2O [cytosol] + L-Proline [periplasm] => ADP [cytosol] + H+ [cytosol] + Phosphate [cytosol] + L-Proline [cytosol]
   Genes: k79_117_41 or k79_123_70 or k79_79_43 or k79_79_56 or (k79_12_6 and k79_99_11)

128. Pseudouridine transport via permease (PSURItpp)
   Pseudouridine [periplasm] => Pseudouridine [cytosol]
   Genes: k79_73_162

129. Putrescine transport via ABC system (periplasm) (PTRCabcpp), EC 3.6.3.31
   ATP [cytosol] + H2O [cytosol] + Putrescine [periplasm] => ADP [cytosol] + H+ [cytosol] + Phosphate [cytosol] + Putrescine [cytosol]
   Genes: k79_30_11 or k79_30_9 or (k79_105_22 and k79_30_9) or (k79_105_23 and k79_30_10 and k79_96_65) or (k79_30_10 and k79_30_11 and k79_30_9) or (k79_105_25 and k79_30_10 and k79_30_11 and k79_30_9) or (k79_30_10 and k79_30_11 and k79_30_12 and k79_30_9)

130. D-ribose transport via ABC system (periplasm) (RIBabcpp), EC 3.6.3.17
   ATP [cytosol] + H2O [cytosol] + D-Ribose [periplasm] => ADP [cytosol] + H+ [cytosol] + Phosphate [cytosol] + D-Ribose [cytosol]
   Genes: k79_123_45 or k79_78_29

131. Salmochelin S4 transport via ABC system periplasm (SALCHS4abcpp)
   ATP [cytosol] + H2O [cytosol] + Salmochelin-S4 [cytosol] => ADP [cytosol] + H+ [cytosol] + Phosphate [cytosol] + Salmochelin-S4 [periplasm]
   Genes: k79_46_11 or k79_83_34

132. Sulfite transport via ABC system (periplasm) (SO3abcpp)
   ATP [cytosol] + H2O [cytosol] + Sulfite [periplasm] => ADP [cytosol] + H+ [cytosol] + Phosphate [cytosol] + Sulfite [cytosol]
   Genes: k79_96_65 or (k79_37_58 and k79_93_45)

133. Sucrose transport via PEP:Pyr  (periplasm) (SUCptspp)
   Phosphoenolpyruvate [cytosol] + Sucrose [periplasm] => Pyruvate [cytosol] + Sucrose 6-phosphate [cytosol]
   Genes: k79_94_46 or (k79_96_73 and k79_96_75) or (k79_73_109 and k79_96_73 and k79_96_75)

134. D Tagatose transport via PEPPyr PTS periplasm (TAGptspp)
   Phosphoenolpyruvate [cytosol] + D-Tagatose [periplasm] => Pyruvate [cytosol] + D-Tagatose-1-phosphate [cytosol]
   Genes: k79_123_30 and k79_96_73

135. Thymidine transport in via proton symport (periplasm) (THMDt2pp)
   H+ [periplasm] + Thymidine [periplasm] => H+ [cytosol] + Thymidine [cytosol]
   Genes: k79_73_162

136. L-threonine transport via ABC system (periplasm) (THRabcpp)
   ATP [cytosol] + H2O [cytosol] + L-Threonine [periplasm] => ADP [cytosol] + H+ [cytosol] + Phosphate [cytosol] + L-Threonine [cytosol]
   Genes: k79_123_70 or k79_14_48 or k79_83_29

137. Trinitrotoluene transport via diffusion  periplasm to cytosol  irreversible (TNTtpp)
   2 4 6 Trinitrotoluene [periplasm] => 2 4 6 Trinitrotoluene [cytosol]

138. Trehalose transport via PEP:Pyr PTS (periplasm) (TREptspp), EC 2.7.1.69
   Phosphoenolpyruvate [cytosol] + Trehalose [periplasm] => Pyruvate [cytosol] + Alpha,alpha'-Trehalose 6-phosphate [cytosol]
   Genes: (k79_123_59 and k79_96_75) or (k79_96_73 and k79_96_75) or (k79_123_59 and k79_96_73 and k79_96_75)

139. Uric acid transporter (URATEtpp)
   H+ [periplasm] + Urate [periplasm] => H+ [cytosol] + Urate [cytosol]
   Genes: k79_98_7

140. Uracil transport in via proton symport (periplasm) (URAt2pp)
   H+ [periplasm] + Uracil [periplasm] => H+ [cytosol] + Uracil [cytosol]
   Genes: k79_37_24 or k79_98_7

141. Urea transport via facilitate diffusion (periplasm) (UREAtpp)
   Urea [periplasm] <=> Urea [cytosol]

142. Xanthine transport in via proton symport (periplasm) (XANt2pp)
   H+ [periplasm] + Xanthine [periplasm] => H+ [cytosol] + Xanthine [cytosol]
   Genes: k79_37_24 or k79_98_7

143. Xanthine reversible transport (periplasm) (XANtpp)
   Xanthine [periplasm] <=> Xanthine [cytosol]

144. D-xylose transport via ABC system (periplasm) (XYLabcpp)
   ATP [cytosol] + H2O [cytosol] + D-Xylose [periplasm] => ADP [cytosol] + H+ [cytosol] + Phosphate [cytosol] + D-Xylose [cytosol]
   Genes: k79_78_29

145. D-xylose transport in via proton symport (periplasm) (XYLt2pp)
   H+ [periplasm] + D-Xylose [periplasm] => H+ [cytosol] + D-Xylose [cytosol]
   Genes: k79_100_30

146. Cadmium (Cd+2) transport out via proton antiport (periplasm) (CD2t4pp)
   Cadmium [cytosol] + H+ [periplasm] + Potassium [periplasm] => Cadmium [periplasm] + H+ [cytosol] + Potassium [cytosol]
   Genes: k79_73_148

147. Ammonium transport out via K+ antiport (periplasm) (NH4t4pp)
   Potassium [cytosol] + Ammonium [periplasm] => Potassium [periplasm] + Ammonium [cytosol]
   Genes: k79_83_24

148. Cobalt transport out via proton antiporter (periplasm) (COBALTt4pp)
   Co2+ [cytosol] + H+ [periplasm] + Potassium [periplasm] => Co2+ [periplasm] + H+ [cytosol] + Potassium [cytosol]
   Genes: k79_73_148

149. Iron(II) transport out via antiport (periplasm) (FE2t4pp)
   Fe2+ [cytosol] + H+ [periplasm] + Potassium [periplasm] => Fe2+ [periplasm] + H+ [cytosol] + Potassium [cytosol]
   Genes: k79_73_148

150. Iron (II) transport via ABC system (GTP) (periplasm) (FE2Gabcpp)
   Fe2+ [periplasm] + GTP [cytosol] + H2O [cytosol] => Fe2+ [cytosol] + GDP [cytosol] + H+ [cytosol] + Phosphate [cytosol]
   Genes: k79_101_81 or k79_28_1

151. Nickel transport out via antiport (periplasm) (NI2t4pp)
   H+ [periplasm] + Potassium [periplasm] + Nickel [cytosol] => H+ [cytosol] + Potassium [cytosol] + Nickel [periplasm]
   Genes: k79_73_148

152. Zinc transport out via antiport (periplasm) (ZN2t4pp)
   H+ [periplasm] + Potassium [periplasm] + Zinc [cytosol] => H+ [cytosol] + Potassium [cytosol] + Zinc [periplasm]
   Genes: k79_73_148

153. D-carnitine transport via ABC system (periplasm) (CRNDabcpp)
   ATP [cytosol] + D-Carnitine [periplasm] + H2O [cytosol] => ADP [cytosol] + D-Carnitine [cytosol] + H+ [cytosol] + Phosphate [cytosol]
   Genes: k79_123_70 or k79_79_43

154. L-carnitine/D-carnitine antiporter (periplasm) (CRNt8pp)
   D-Carnitine [cytosol] + L-Carnitine [periplasm] => D-Carnitine [periplasm] + L-Carnitine [cytosol]

155. Chromate transport via ABC system (periplasm) (CRO4abcpp)
   ATP [cytosol] + Chromate [periplasm] + H2O [cytosol] => ADP [cytosol] + Chromate [cytosol] + H+ [cytosol] + Phosphate [cytosol]
   Genes: k79_96_65 or (k79_37_58 and k79_93_45)

156. Chromate transport out via proton antiport (cytoplasm to periplasm) (CRO4t3pp)
   Chromate [cytosol] + H+ [periplasm] => Chromate [periplasm] + H+ [cytosol]
   Genes: k79_31_30

157. L-cysteine export via ABC system (cytoplasm to periplasm) (CYSabc2pp), EC 3.6.3.21
   ATP [cytosol] + L-Cysteine [cytosol] + H2O [cytosol] => ADP [cytosol] + L-Cysteine [periplasm] + H+ [cytosol] + Phosphate [cytosol]
   Genes: (k79_22_38 and k79_93_96) or (k79_46_10 and k79_93_96) or (k79_83_35 and k79_93_96)

158. L-cysteine uptake via ABC system (periplasm) (CYSabcpp), EC 3.6.3.21
   ATP [cytosol] + L-Cysteine [periplasm] + H2O [cytosol] => ADP [cytosol] + L-Cysteine [cytosol] + H+ [cytosol] + Phosphate [cytosol]
   Genes: (k79_115_50 and k79_12_6 and k79_22_9) or (k79_115_50 and k79_22_10 and k79_22_9)

159. Formate transport via proton symport (uptake only, periplasm) (FORt2pp)
   Formate [periplasm] + H+ [periplasm] => Formate [cytosol] + H+ [cytosol]
   Genes: k79_82_103

160. Formate transport via diffusion (cytoplasm to periplasm) (FORtppi)
   Formate [cytosol] => Formate [periplasm]
   Genes: k79_82_103

161. Glycine betaine transport via ABC system (periplasm) (GLYBabcpp)
   ATP [cytosol] + Glycine betaine [periplasm] + H2O [cytosol] => ADP [cytosol] + Glycine betaine [cytosol] + H+ [cytosol] + Phosphate [cytosol]
   Genes: k79_117_41 or k79_123_44 or k79_60_5 or k79_60_54 or k79_73_157 or k79_79_43

162. Glycine betaine transport via proton antiport (periplasm) (GLYBt3pp)
   Glycine betaine [cytosol] + H+ [periplasm] => Glycine betaine [periplasm] + H+ [cytosol]

163. Glutathione export via ABC system (cytoplasm to periplasm) (GTHRDabc2pp)
   ATP [cytosol] + Reduced glutathione [cytosol] + H2O [cytosol] => ADP [cytosol] + Reduced glutathione [periplasm] + H+ [cytosol] + Phosphate [cytosol]
   Genes: k79_46_11 or (k79_22_38 and k79_93_96) or (k79_46_10 and k79_93_96) or (k79_83_35 and k79_93_96)

164. Reduced glutathione via ABC system (periplasm) (GTHRDabcpp)
   ATP [cytosol] + Reduced glutathione [periplasm] + H2O [cytosol] => ADP [cytosol] + Reduced glutathione [cytosol] + H+ [cytosol] + Phosphate [cytosol]
   Genes: (k79_109_23 and k79_60_23 and k79_96_21 and k79_96_22) or (k79_118_59 and k79_60_23 and k79_60_25 and k79_96_21) or (k79_60_23 and k79_60_25 and k79_96_21 and k79_96_22)

165. L-isoleucine transport via ABC system (periplasm) (ILEabcpp)
   ATP [cytosol] + H2O [cytosol] + L-Isoleucine [periplasm] => ADP [cytosol] + H+ [cytosol] + L-Isoleucine [cytosol] + Phosphate [cytosol]
   Genes: k79_123_70 or k79_14_48 or k79_83_29 or k79_98_51 or (k79_12_6 and k79_99_11)

166. L-isoleucine transport out via proton antiport (periplasm) (ILEt3pp)
   H+ [periplasm] + L-Isoleucine [cytosol] => H+ [cytosol] + L-Isoleucine [periplasm]
   Genes: k79_93_100

167. L-isoleucine reversible transport via proton symport (periplasm) (ILEt2rpp)
   H+ [periplasm] + L-Isoleucine [periplasm] => H+ [cytosol] + L-Isoleucine [cytosol]
   Genes: k79_73_191

168. L-leucine transport via ABC system (periplasm) (LEUabcpp)
   ATP [cytosol] + H2O [cytosol] + L-Leucine [periplasm] => ADP [cytosol] + H+ [cytosol] + L-Leucine [cytosol] + Phosphate [cytosol]
   Genes: k79_123_70 or k79_14_48 or k79_79_56 or k79_83_29 or k79_98_51 or (k79_12_6 and k79_99_11)

169. L-leucine transport out via proton antiport (periplasm) (LEUt3pp)
   H+ [periplasm] + L-Leucine [cytosol] => H+ [cytosol] + L-Leucine [periplasm]
   Genes: k79_93_100

170. L-leucine reversible transport via proton symport (periplasm) (LEUt2rpp)
   H+ [periplasm] + L-Leucine [periplasm] => H+ [cytosol] + L-Leucine [cytosol]
   Genes: k79_73_191

171. L-methionine transport via ABC system (periplasm) (METabcpp)
   ATP [cytosol] + H2O [cytosol] + L-Methionine [periplasm] => ADP [cytosol] + H+ [cytosol] + L-Methionine [cytosol] + Phosphate [cytosol]
   Genes: (k79_12_6 and k79_99_11) or (k79_94_29 and k79_94_30) or (k79_79_43 and k79_79_44 and k79_79_45) or (k79_79_43 and k79_94_30 and k79_94_31) or (k79_94_29 and k79_94_30 and k79_94_31)

172. L-methionine tranport out via proton antiport (periplasm) (METt3pp)
   H+ [periplasm] + L-Methionine [cytosol] => H+ [cytosol] + L-Methionine [periplasm]
   Genes: k79_93_100

173. Manganese transport in via permease (no H+) (MN2tipp)
   Manganese [cytosol] => Manganese [periplasm]
   Genes: k79_37_2

174. Manganese (Mn+2) transport in via proton symport (periplasm) (MNt2pp)
   H+ [periplasm] + Manganese [periplasm] => H+ [cytosol] + Manganese [cytosol]
   Genes: k79_123_47

175. Protoheme transport via ABC system  periplasm to cytosol (PHEME2abcpp)
   ATP [cytosol] + H2O [cytosol] + Protoheme [periplasm] => ADP [cytosol] + H+ [cytosol] + Protoheme [cytosol] + Phosphate [cytosol]
   Genes: k79_52_64

176. Protoheme transport via ABC system (periplasm) (PHEMEabcpp), EC 3.6.3.41
   ATP [cytosol] + H2O [cytosol] + Protoheme [cytosol] => ADP [cytosol] + H+ [cytosol] + Protoheme [periplasm] + Phosphate [cytosol]

177. Spermidine transport via ABC system (periplasm) (SPMDabcpp), EC 3.6.3.31
   ATP [cytosol] + H2O [cytosol] + Spermidine [periplasm] => ADP [cytosol] + H+ [cytosol] + Phosphate [cytosol] + Spermidine [cytosol]
   Genes: k79_30_11 or (k79_105_22 and k79_30_9) or (k79_105_23 and k79_30_10 and k79_96_65) or (k79_30_10 and k79_30_11 and k79_30_12 and k79_30_9)

178. Spermidine transport out via proton antiport (periplasm) (SPMDt3pp)
   H+ [periplasm] + Spermidine [cytosol] => H+ [cytosol] + Spermidine [periplasm]

179. L-valine transport via ABC system (periplasm) (VALabcpp)
   ATP [cytosol] + H2O [cytosol] + L-Valine [periplasm] => ADP [cytosol] + H+ [cytosol] + Phosphate [cytosol] + L-Valine [cytosol]
   Genes: k79_123_70 or k79_14_48 or k79_83_29 or k79_98_51 or (k79_12_6 and k79_99_11)

180. L-valine transport out via proton antiport (periplasm) (VALt3pp)
   H+ [periplasm] + L-Valine [cytosol] => H+ [cytosol] + L-Valine [periplasm]
   Genes: k79_93_100

181. L-valine reversible transport via proton symport (periplasm) (VALt2rpp)
   H+ [periplasm] + L-Valine [periplasm] => H+ [cytosol] + L-Valine [cytosol]
   Genes: k79_73_191